AGORA2 Desulfovibrio sp 6 1 46AFAA: Lysine metabolism
Organism: Desulfovibrio sp 6 1 46AFAA
6 reactions and 7 genes.

1. L,L-diaminopimelate aminotransferase (26DAPLLAT), EC 2.6.1.83
   LL-2,6-Diaminoheptanedioate + 2-Oxoglutarate ⇌ L-glutamate + H2O + H+ + 2,3,4,5-Tetrahydrodipicolinate  (cytosol)
   Genes: HMPREF1022_RS00340
   MetaNetX MNXR33992

2. diaminopimelate epimerase (DAPE), EC 5.1.1.7
   LL-2,6-Diaminoheptanedioate ⇌ meso-2,6-Diaminoheptanedioate  (cytosol)
   Genes: HMPREF1022_RS00335 or HMPREF1022_RS09125
   MetaNetX MNXR1432

3. diaminopimelate decarboxylase (DAPDC), EC 4.1.1.20
   meso-2,6-Diaminoheptanedioate + H+ → CO2 + L-lysine  (cytosol)
   Genes: HMPREF1022_RS06660 or HMPREF1022_RS10925
   MetaNetX MNXR1430

4. Lysine 2,3-aminomutase (EC 5.4.3.2) (LYSAM)
   L-lysine ⇌ (3S)-3,6-Diaminohexanoate  (cytosol)
   Genes: HMPREF1022_RS15775
   MetaNetX MNXR3345

5. lysine decarboxylase (LYSDC), EC 4.1.1.18
   H+ + L-lysine → 1,5-Diaminopentane + CO2  (cytosol)
   Genes: HMPREF1022_RS01190
   MetaNetX MNXR3346

6. L-2-Amino-6-oxopimelate conversion to 2,3,4,5-Tetrahydrodipicolinate (spontaneous) (L2A6ODs)
   L-2-Amino-6-oxopimelate → H2O + H+ + 2,3,4,5-Tetrahydrodipicolinate  (cytosol)
   MetaNetX MNXR15641